oleate biosynthesis IV (anaerobic) in Phytophthora infestans
Subsystem of phaeogem Phytophthora infestans, a genome-scale metabolic model of Phytophthora infestans. It holds 9 reactions and 7 genes.

1. RXN-16615
   a (3Z)-dodec-3-enoyl-[acp] + a malonyl-[acp] + H+ => a (5Z)-3-oxo-tetradec-5-enoyl-[acp] + a soluble [acyl-carrier protein] + CO2  (cytosol)
   Genes: PITG_00300T0

2. RXN-16616
   NADPH + a (5Z)-3-oxo-tetradec-5-enoyl-[acp] + H+ => a (3R,5Z)-3-hydroxy-tetradec-5-enoyl-[acp] + NADP+  (cytosol)
   Genes: (PITG_02428T0) or (PITG_12153T0) or (PITG_05939T0)

3. RXN-16620
   a (2E,5Z)-tetradeca-2,5-dienoyl-[acp] + NADH + H+ => a (5Z)-tetradec-5-enoyl-[acp] + NAD+  (cytosol)
   Genes: (PITG_01970T0) or (PITG_04333T0) or (PITG_15045T0)

4. RXN-16621
   a (5Z)-tetradec-5-enoyl-[acp] + a malonyl-[acp] + H+ => a (7Z)-3-oxo-hexadec-7-enoyl-[acp] + a soluble [acyl-carrier protein] + CO2  (cytosol)
   Genes: PITG_00300T0

5. RXN-16622
   H+ + NADPH + a (7Z)-3-oxo-hexadec-7-enoyl-[acp] => a (3R,7Z)-3-hydroxy-hexadec-7-enoyl-[acp] + NADP+  (cytosol)
   Genes: (PITG_02428T0) or (PITG_12153T0) or (PITG_05939T0)

6. RXN-16624
   a (2E,7Z)-hexadeca-2,7-dienoyl-[acp] + NADH + H+ => a (7Z)-hexadec-7-enoyl-[acp] + NAD+  (cytosol)
   Genes: (PITG_01970T0) or (PITG_04333T0) or (PITG_15045T0)

7. RXN-16625
   a (7Z)-hexadec-7-enoyl-[acp] + a malonyl-[acp] + H+ => a (9Z)-3-oxo-octadec-9-enoyl-[acp] + a soluble [acyl-carrier protein] + CO2  (cytosol)
   Genes: PITG_00300T0

8. RXN-16626
   a (9Z)-3-oxo-octadec-9-enoyl-[acp] + NADPH + H+ => a (3R,9Z)-3-hydroxy-octadec-9-enoyl-[acp] + NADP+  (cytosol)
   Genes: (PITG_02428T0) or (PITG_12153T0) or (PITG_05939T0)

9. RXN-16628
   a (2E,9Z)-octadeca-2,9-dienoyl-[acp] + NADH + H+ => an oleoyl-[acp] + NAD+  (cytosol)
   Genes: (PITG_01970T0) or (PITG_04333T0) or (PITG_15045T0)